283166.5 (emmamglass/PATHGENN): Tyrosine metabolism
Organism: Bartonella henselae str. Houston-1
3 reactions and 3 genes.
The model file names no subsystems; reactions are grouped by the subsystem or pathway that their identifiers have in BiGG, VMH, KEGG or MetaCyc, so a group may be only a fragment of its pathway.
Identifiers like bals:HWV54_06770 are KEGG genes, often of other species, which seem to stand in for this genome's matching genes.

1. 3,4-Dihydroxyphenylglycolaldehyde Reductase (rxn38318_c), EC 1.1.1.1
   3,4-Dihydroxymandelaldehyde + NADH + H+ ⇌ 3,4-Dihydroxyphenylethyleneglycol + NAD  (cytosol)
   Genes: bals:HWV54_06770

2. 3-Maleylpyruvate cis-trans-isomerase (rxn02728_c), EC 5.2.1.2, 5.2.1.4
   Maleylpyruvate ⇌ 3-Fumarylpyruvate  (cytosol)
   Genes: bky:D1093_06365

3. 3-Fumarylpyruvate Fumarylhydrolase (rxn00801_c), EC 3.7.1.-, 3.7.1.20, 3.7.1.5
   3-Fumarylpyruvate + H2O → Pyruvate + H+ + Fumarate  (cytosol)
   Genes: coq:D9V35_04330

Genes: bals:HWV54_06770, bky:D1093_06365, coq:D9V35_04330